Path2Models BMID000000142038: Amino sugar and nucleotide sugar metabolism
Organism: Blochmannia vafer (strain BVAF)
13 reactions and 10 genes.
The model assigns no subsystems; reactions are grouped by the KEGG pathway of their KEGG reaction, so a group may be only a fragment of its pathway. Arrows are two-way because the pipeline did not curate directions.

1. Protein-N(pai)-phosphohistidine:sugar N(pai)-phosphotransferase, EC 2.7.1.69
   2 H(+) + D-mannopyranose 6-phosphate(2-) + Protein histidine ⇌ D-mannopyranose + Protein N(pi)-phospho-L-histidine  (intracellular)
   Genes: BVAF_446 or BVAF_447 or BVAF_448

2. ATP:D-mannose 6-phosphotransferase, EC 2.7.1.1, 2.7.1.7
   H(+) + D-mannopyranose 6-phosphate(2-) + ADP ⇌ D-mannopyranose + ATP  (intracellular)
   Genes: BVAF_446 or BVAF_447 or BVAF_448

3. UTP:N-acetyl-alpha-D-glucosamine-1-phosphate uridylyltransferase, EC 2.7.7.23
   H(+) + diphosphate(3-) + UDP-N-acetyl-alpha-D-glucosamine(2-) ⇌ H(+) + UTP (3-) + N-acetyl-alpha-D-glucosamine 1-phosphate(2-)  (intracellular)
   Genes: BVAF_010

4. Acetyl-CoA:D-glucosamine-1-phosphate N-acetyltransferase, EC 2.3.1.157
   H(+) + CoA + N-acetyl-alpha-D-glucosamine 1-phosphate(2-) ⇌ acetyl-CoA(4-) + alpha-D-glucosamine 1-phosphate(1-)  (intracellular)
   Genes: BVAF_010

5. acetyl-CoA:D-glucosamine-6-phosphate N-acetyltransferase, EC 2.3.1.4
   H(+) + CoA + N-acetyl-D-glucosamine 6-phosphate ⇌ acetyl-CoA(4-) + 2-ammonio-2-deoxy-D-glucopyranose 6-phosphate(1-)  (intracellular)
   Genes: BVAF_325

6. D-glucosamine-6-phosphate aminohydrolase (ketol isomerizing), EC 3.5.99.6
   H2O + 2-ammonio-2-deoxy-D-glucopyranose 6-phosphate(1-) ⇌ NH4(+) + beta-D-fructofuranose 6-phosphate(2-)  (intracellular)
   Genes: BVAF_326

7. alpha-D-Glucose 6-phosphate ketol-isomerase, EC 5.3.1.9
   beta-D-fructofuranose 6-phosphate(2-) ⇌ alpha-D-glucose 6-phosphate(2-)  (intracellular)
   Genes: BVAF_629

8. L-glutamine:D-fructose-6-phosphate isomerase (deaminating), EC 2.6.1.16
   L-glutamine zwitterion + beta-D-fructofuranose 6-phosphate(2-) ⇌ 2-ammonio-2-deoxy-D-glucopyranose 6-phosphate(1-) + L-glutamate  (intracellular)
   Genes: BVAF_326

9. N-Acetyl-D-glucosamine-6-phosphate amidohydrolase, EC 3.5.1.25
   H2O + N-acetyl-D-glucosamine 6-phosphate ⇌ acetate + 2-ammonio-2-deoxy-D-glucopyranose 6-phosphate(1-)  (intracellular)
   Genes: BVAF_325

10. D-Glucosamine 1-phosphate 1,6-phosphomutase, EC 5.4.2.10, 5.4.2.2
   alpha-D-glucosamine 1-phosphate(1-) ⇌ 2-ammonio-2-deoxy-D-glucopyranose 6-phosphate(1-)  (intracellular)
   Genes: BVAF_100

11. Phosphoenolpyruvate:UDP-N-acetyl-D-glucosamine 1-carboxyvinyl-transferase, EC 2.5.1.7
   UDP-N-acetyl-alpha-D-glucosamine(2-) + phosphoenolpyruvate ⇌ UDP-N-acetyl-3-O-(1-carboxylatovinyl)-alpha-D-glucosamine + phosphate  (intracellular)
   Genes: BVAF_046

12. UDP-N-acetylmuramate:NADP+ oxidoreductase, EC 1.1.1.158
   H(+) + NADH(2-) + UDP-N-acetyl-3-O-(1-carboxylatovinyl)-alpha-D-glucosamine ⇌ UDP-N-acetyl-alpha-D-muramate + NAD(+)  (intracellular)
   Genes: BVAF_184

13. UDP-N-acetylmuramate:NADP+ oxidoreductase, EC 1.1.1.158
   H(+) + UDP-N-acetyl-3-O-(1-carboxylatovinyl)-alpha-D-glucosamine + NADPH ⇌ NADP(+) + UDP-N-acetyl-alpha-D-muramate  (intracellular)
   Genes: BVAF_184

Genes: BVAF_629, BVAF_446, BVAF_447, BVAF_448, BVAF_010, BVAF_326, BVAF_325, BVAF_100, BVAF_046, BVAF_184